One subsystem of AGORA2 Salmonella enterica subsp enterica serovar Heidelberg str 41565, a genome-scale metabolic model of Salmonella enterica subsp enterica serovar Heidelberg str 41565, version 2.01: 12 reactions and 13 genes.

1. D-2,3-Dikety 4-deoxy-epi-inisitol dehydratase, EC 3.7.1.22
   D-2,3-Diketo 4-deoxy-epi-inositol + H2O → 5-Deoxy glucuronic acid + H+  (cytosol)
   Genes: SEEH1565_RS30550
   MetaNetX MNXR75503

2. 1-Phosphatidyl-1D-Myo-Inositol-3, 4-Bisphosphate 4-Phosphohydrolase, EC 3.1.3.66
   H2O + 1-phosphatidyl-1D-myo-inositol 3,4-bisphosphate(5-) → 1-phosphatidyl-1D-myo-inositol 3-phosphate(3-) + phosphate  (cytosol)
   Genes: SEEH1565_RS43850
   Rhea 17196; KEGG R07299

3. Phosphatidylinositol-3, 4, 5-Trisphosphate 3-Phosphatase, EC 3.1.3.67
   H2O + 1-phosphatidyl-1D-myo-inositol 3,4-bisphosphate(5-) → 1-phosphatidyl-1D-myo-inositol 4-phosphate(3-) + phosphate  (cytosol)
   Genes: WP_000106854.1

4. ATP:1-phosphatidyl-1D-myo-inositol-4-phosphate 5-phosphotransferase
   ATP + 1-phosphatidyl-1D-myo-inositol 4-phosphate(3-) ⇌ ADP + H+ + phosphatidylinositol 4,5-bisphosphate  (cytosol)
   Genes: WP_000983570.1 or WP_000818621.1

5. Phosphatidylinositol-3,4,5-trisphosphate 3-phosphohydrolase
   H2O + 1-phosphatidyl-1D-myo-inositol 3,4,5-trisphosphate(7-) ⇌ phosphatidylinositol 4,5-bisphosphate + phosphate  (cytosol)
   Genes: WP_000948786.1

6. Inositol-1, 3-Bisphosphate 3-Phosphatase, EC 3.1.3.64
   H2O + 1D-myo-Inositol 1,3-bisphosphate → 1D-myo-inositol 1-phosphate(2-) + phosphate  (cytosol)
   Genes: WP_000106854.1
   MetaNetX MNXR101563

7. Myo-Inositol 1-Phosphatase, EC 3.1.3.25
   H2O + 1D-myo-inositol 1-phosphate(2-) → myo-inositol + phosphate  (cytosol)
   Genes: SEEH1565_RS49090
   Rhea 27673; KEGG R01185; MetaNetX MNXR101570

8. Inositol-1, 4, 5-Trisphosphate 3-Kinase
   ATP + 1D-myo-inositol 1,4,5-trisphosphate(6-) → ADP + H+ + 1D-myo-inositol 1,3,4,5-tetrakisphosphate(8-)  (cytosol)
   Genes: SEEH1565_RS34220 or WP_000561682.1
   MetaNetX MNXR101564

9. Inositol-3, 4-Bisphosphate 4-Phosphatase, EC 3.1.3.66
   H2O + 1D-myo-Inositol 3,4-bisphosphate → 1D-myo-inositol 3-phosphate(2-) + phosphate  (cytosol)
   Genes: SEEH1565_RS43850
   MetaNetX MNXR100776

10. Myo-Inositol 3-Phosphatase, EC 3.1.3.25
   H2O + 1D-myo-inositol 3-phosphate(2-) → myo-inositol + phosphate  (cytosol)
   Genes: SEEH1565_RS49090
   Rhea 30742; KEGG R01187; MetaNetX MNXR101574

11. Myo-Inositol 4-Phosphatase, EC 3.1.3.25
   H2O + 1D-myo-inositol 4-phosphate(2-) → myo-inositol + phosphate  (cytosol)
   Genes: SEEH1565_RS49090
   Rhea 30738; KEGG R01186; MetaNetX MNXR101579

12. myo-Inositol-hexakisphosphate 6-phosphohydrolase
   H2O + myo-inositol hexakisphosphate(12-) ⇌ myo-inositol 1,3,4,5,6-pentakisphosphate(10-) + phosphate  (cytosol)
   Genes: SEEH1565_RS28305 or SEEH1565_RS49885 or SEEH1565_RS29890 or WP_001132983.1

Genes: SEEH1565_RS30550, SEEH1565_RS43850, WP_000106854.1, SEEH1565_RS34220, WP_000561682.1, SEEH1565_RS49090, SEEH1565_RS28305, SEEH1565_RS49885, SEEH1565_RS29890, WP_001132983.1, WP_000948786.1, WP_000983570.1, WP_000818621.1

Subsystem: Inositol phosphate metabolism